L-tryptophan degradation X (mammalian, via tryptamine) in an organism or community that the file does not name
Subsystem of filtered-Reactions.tbl (DriesClose/Validation-PaRMMoSaHN), a genome-scale metabolic model of an organism or community that the file does not name. It holds 44 reactions and 6 genes.

- H2O + NADP + 2,5-Dioxopentanoate ⇌ 2 H+ + 2-Oxoglutarate + NADPH in the cytosol. 2,5-dioxopentanoate:NADP+ 5-oxidoreductase (EC 1.2.1.3, 1.1.1.70), encoded by BCPNCO_19415.
- H2O + NAD + Acetaldehyde → 2 H+ + NADH + Acetate in the cytosol. Acetaldehyde:NAD+ oxidoreductase (EC 1.2.1.3, 1.1.1.70), encoded by BCPNCO_19415.
- 2 H+ + NADH + beta-Alanine ⇌ H2O + NAD + 3-Aminopropanal in the cytosol. 3-aminopropanal:NAD+ oxidoreductase (EC 1.2.1.3, 1.1.1.70), encoded by BCPNCO_19415.
- H2O + NAD + D-Glyceraldehyde → 2 H+ + NADH + Glycerate in the cytosol. D-Glyceraldehyde:NAD+ oxidoreductase (EC 1.2.1.3, 1.1.1.70), encoded by BCPNCO_19415.
- H2O + NADP + 4-Aminobutanal → 2 H+ + NADPH + GABA in the cytosol. 4-Aminobutyraldehyde:NAD+ oxidoreductase (EC 1.2.1.3, 1.1.1.70), encoded by BCPNCO_19415.
- H2O + O2 + Tryptamine → H2O2 + NH3 + Indoleacetaldehyde in the cytosol. Tryptamine:oxygen oxidoreductase(deaminating)(flavin-containing) (EC 1.4.3.4, 1.4.3.9), encoded by BCPNCO_11130 or BCPNCO_11895.
- H2O + NAD + Indoleacetaldehyde ⇌ 2 H+ + NADH + Indoleacetate in the cytosol. Indole-3-acetaldehyde:NAD+ oxidoreductase (EC 1.2.1.3, 1.1.1.70), encoded by BCPNCO_19415.
- NADP + Tryptophol ⇌ H+ + NADPH + Indoleacetaldehyde in the cytosol. indole-3-ethanol:NADP+ oxidoreductase (EC 1.1.1.2), encoded by BCPNCO_16855 or BCPNCO_16860 or BCPNCO_17335.
- H2O + O2 + Tyramine → H2O2 + NH3 + 4-Hydroxyphenylacetaldehyde in the cytosol. Tyramine:oxygen oxidoreductase(deaminating)(flavin-containing) (EC 1.4.3.4, 1.4.3.9), encoded by BCPNCO_11130 or BCPNCO_11895.
- H2O + O2 + Aminoacetone → H2O2 + NH3 + 2-Oxopropanal in the cytosol. Aminoacetone:oxygen oxidoreductase(deaminating)(flavin-containing) (EC 1.4.3.4, 1.4.3.9), encoded by BCPNCO_11130 or BCPNCO_11895.
- H2O + NAD + 2-Oxopropanal → 2 H+ + Pyruvate + NADH in the cytosol. ALDEHYDE DEHYDROGENASE (EC 1.2.1.3, 1.1.1.70), encoded by BCPNCO_19415.
- H2O + O2 + Arterenol → H2O2 + NH3 + 3,4-Dihydroxymandelaldehyde in the cytosol. 4-[(1R)-2-Amino-1-hydroxyethyl]-1,2-benzenediol:oxygen oxidoreductase(deaminating)(flavin-containing) (EC 1.4.3.4, 1.4.3.9), encoded by BCPNCO_11130 or BCPNCO_11895.
- H2O + NAD + 3,4-Dihydroxymandelaldehyde ⇌ 2 H+ + NADH + Dihydroxymandelic acid in the cytosol. 3,4-Dihydroxymandelaldehyde:NAD+ oxidoreductase (EC 1.2.1.3, 1.1.1.70), encoded by BCPNCO_19415.
- H2O + NAD + 4-Aminobutanal → 2 H+ + NADH + GABA in the cytosol. 4-aminobutanal:NAD+ 1-oxidoreductase (EC 1.2.1.3, 1.1.1.70), encoded by BCPNCO_19415.
- H2O + O2 + Phenethylamine → H2O2 + NH3 + alpha-Tolualdehyde in the cytosol. Phenethylamine:oxygen oxidoreductase (deaminating) (EC 1.4.3.4, 1.4.3.9), encoded by BCPNCO_11130 or BCPNCO_11895.
- H2O + O2 + Serotonin → H2O2 + NH3 + 5-Hydroxyindoleacetaldehyde in the cytosol. 5-Hydroxytryptamine:oxygen oxidoreductase(deaminating)(flavin-containing) (EC 1.4.3.4, 1.4.3.9), encoded by BCPNCO_11130 or BCPNCO_11895.
- H2O + NAD + 5-Hydroxyindoleacetaldehyde ⇌ 2 H+ + NADH + 5-Hydroxyindoleacetate in the cytosol. 5-Hydroxyindoleacetaldehyde:NAD+ oxidoreductase (EC 1.2.1.3, 1.1.1.70), encoded by BCPNCO_19415.
- H2O + O2 + L-Adrenaline → H2O2 + 3,4-Dihydroxymandelaldehyde + Methanamine in the cytosol. 4-[(1R)-1-Hydroxy-2-(methylamino)ethyl]-1,2-benzenediol:oxygen oxidoreductase(deaminating)(flavin-containing) (EC 1.4.3.4, 1.4.3.9), encoded by BCPNCO_11130 or BCPNCO_11895.
- H2O + NAD + 2-Propyn-1-al ⇌ 2 H+ + NADH + Propynoate in the cytosol. 2-Propyn-1-al:NAD+ oxidoreductase (EC 1.2.1.3, 1.1.1.70), encoded by BCPNCO_19415.
- 2 H2O + NAD + Glucurone → 3 H+ + NADH + D-Glucarate in the cytosol. D-Glucuronolactone:NAD+ oxidoreductase (EC 1.2.1.3, 1.1.1.70), encoded by BCPNCO_19415.
- H2O + NAD + 4-Trimethylammoniobutanal ⇌ 2 H+ + NADH + gamma-butyrobetaine in the cytosol. 4-Trimethylammoniobutanal:NAD+ 1-oxidoreductase (EC 1.2.1.3, 1.1.1.70), encoded by BCPNCO_19415.
- H2O + NAD + 3-Oxo-2-methylpropanoate ⇌ 2 H+ + NADH + Methylmalonate in the cytosol. (S)-Methylmalonate semialdehyde:NAD+ oxidoreductase (EC 1.2.1.3, 1.1.1.70), encoded by BCPNCO_19415.
- H2O + O2 + N-Acetylputrescine → H2O2 + NH3 + N4-Acetylaminobutanal in the cytosol. N-Acetylputrescine:oxygen oxidoreductase(deaminating)(flavin-containing) (EC 1.4.3.4, 1.4.3.9), encoded by BCPNCO_11130 or BCPNCO_11895.
- H2O + NAD + N4-Acetylaminobutanal ⇌ 2 H+ + NADH + 4-Acetamidobutanoate in the cytosol. N4-Acetylaminobutanal:NAD+ oxidoreductase (EC 1.2.1.3, 1.1.1.70), encoded by BCPNCO_19415.
- H2O + NAD + Imidazole acetaldehyde ⇌ 2 H+ + NADH + 4-Imidazoleacetate in the cytosol. Imidazole acetaldehyde:NAD+ oxidoreductase (EC 1.2.1.3, 1.1.1.70), encoded by BCPNCO_19415.
- H2O + O2 + Dopamine → H2O2 + NH3 + Protocatechuatealdehyde in the cytosol. 4-(2-Aminoethyl)-1,2-benzenediol:oxygen oxidoreductase(deaminating)(flavin-containing) (EC 1.4.3.4, 1.4.3.9), encoded by BCPNCO_11130 or BCPNCO_11895.
- H2O + NAD + Protocatechuatealdehyde ⇌ 2 H+ + NADH + Homoprotocatechuate in the cytosol. 3,4-Dihydroxyphenylacetaldehyde:NAD+ oxidoreductase (EC 1.2.1.3, 1.1.1.70), encoded by BCPNCO_19415.
- H2O + NAD + 3alpha,7alpha-Dihydroxy-5beta-cholestan-26-al ⇌ 2 H+ + NADH + 3alpha,7alpha-Dihydroxy-5beta-cholestanate in the cytosol. 3alpha,7alpha-Dihydroxy-5beta-cholestan-26-al:NAD+ oxidoreductase (EC 1.2.1.3, 1.1.1.70), encoded by BCPNCO_19415.
- H2O + O2 + 3-Methylhistamine → H2O2 + NH3 + Methylimidazoleacetaldehyde in the cytosol. N-Methylhistamine:oxygen oxidoreductase (deaminating) (copper-containing) (EC 1.4.3.4, 1.4.3.9), encoded by BCPNCO_11130 or BCPNCO_11895.
- H2O + O2 + 3-Methoxytyramine → H2O2 + NH3 + 3-Methoxy-4-hydroxyphenylacetaldehyde in the cytosol. 3-Methoxytyramine:oxygen oxidoreductase (deaminating) (copper-containing) (EC 1.4.3.4, 1.4.3.9), encoded by BCPNCO_11130 or BCPNCO_11895.
- H2O + O2 + L-Normetanephrine → H2O2 + NH3 + 3-Methoxy-4-hydroxyphenylglycolaldehyde in the cytosol. L-Normetanephrine:oxygen oxidoreductase (deaminating) (copper-containing) (EC 1.4.3.4, 1.4.3.9), encoded by BCPNCO_11130 or BCPNCO_11895.
- H2O + NAD + 3-Methoxy-4-hydroxyphenylglycolaldehyde ⇌ 2 H+ + NADH + Vanillylmandelic acid in the cytosol. 3-Methoxy-4-hydroxyphenylglycolaldehyde:NAD+ oxidoreductase (EC 1.2.1.3, 1.1.1.70), encoded by BCPNCO_19415.
- H2O + O2 + L-Metanephrine → H2O2 + Methanamine + 3-Methoxy-4-hydroxyphenylglycolaldehyde in the cytosol. L-Metanephrine:oxygen oxidoreductase (deaminating) (flavin-containing) (EC 1.4.3.4, 1.4.3.9), encoded by BCPNCO_11130 or BCPNCO_11895.
- O2 + 3-Hydroxykynurenamine → H2O2 + NH3 + Quinoline-4,8-diol in the cytosol. 3-Hydroxykynurenamine:oxygen oxidoreductase(deaminating)(flavin-containing) (EC 1.4.3.4, 1.4.3.9), encoded by BCPNCO_11130 or BCPNCO_11895.
- O2 + 5-Hydroxykynurenamine → H2O2 + NH3 + Quinoline-4,6-diol in the cytosol. 5-Hydroxykynurenamine:oxygen oxidoreductase(deaminating)(flavin-containing) (EC 1.4.3.4, 1.4.3.9), encoded by BCPNCO_11130 or BCPNCO_11895.
- H2O + NAD + 2-Chloroethanal ⇌ 2 H+ + NADH + Chloroacetic acid in the cytosol. Chloroacetaldehyde:NAD+ oxidoreductase (EC 1.2.1.3, 1.1.1.70), encoded by BCPNCO_19415.
- H2O + NAD + Perillaldehyde ⇌ 2 H+ + NADH + Perillic acid in the cytosol. Aldehyde:NAD+ oxidoreductase (EC 1.2.1.3, 1.1.1.70), encoded by BCPNCO_19415.
- H2O + NAD + octanal ⇌ 2 H+ + NADH + octanoate in the cytosol. 1-octanal dehydrogenase (NAD+) (EC 1.2.1.3, 1.1.1.70), encoded by BCPNCO_19415.
- H2O + NAD + 1-Octanal ⇌ 2 H+ + NADH + octanoate in the cytosol. fatty aldehyde dehydrogenase (EC 1.2.1.3, 1.1.1.70), encoded by BCPNCO_19415.
- H2O + O2 + Didemethylcitalopram → H2O2 + NH3 + Citalopram aldehyde in the cytosol. didemethylcitalopram:oxygen oxidoreductase(deaminating)(flavin-containing) (EC 1.4.3.4, 1.4.3.9), encoded by BCPNCO_11130 or BCPNCO_11895.
- H2O + O2 + Citalopram → H2O2 + Citalopram aldehyde + (CH3)2NH in the cytosol. Citalopram:oxygen oxidoreductase(deaminating)(flavin-containing) (EC 1.4.3.4, 1.4.3.9), encoded by BCPNCO_11130 or BCPNCO_11895.
- H2O + O2 + Demethylcitalopram → H2O2 + Methanamine + Citalopram aldehyde in the cytosol. Demethylcitalopram:oxygen oxidoreductase(deaminating)(flavin-containing) (EC 1.4.3.4, 1.4.3.9), encoded by BCPNCO_11130 or BCPNCO_11895.
- H2O + NADP + Acetaldehyde → 2 H+ + NADPH + Acetate in the cytosol. aldehyde dehydrogenase, putative / antiquitin, putative (EC 1.2.1.3, 1.1.1.70), encoded by BCPNCO_19415.
- H2O + NAD + 3-Butyn-1-al ⇌ 2 H+ + NADH + 3-Butynoate in the cytosol. 3-Butyn-1-al:NAD+ oxidoreductase (EC 1.2.1.3, 1.1.1.70), encoded by BCPNCO_19415.